One subsystem of Klebsiella_SEED_model (itsamit/GCM), a genome-scale metabolic model of an organism or community that the file does not name: 17 reactions and 16 genes.
The model file names no subsystems; reactions are grouped by the subsystem or pathway that their identifiers have in BiGG, VMH, KEGG or MetaCyc, so a group may be only a fragment of its pathway.

1. 3 O alpha D Galactosyl 1D myo inositol galactohydrolase, EC 3.2.1.22
   H2O + Galactinol <-> Galactose + L-Inositol  (cytosol_0)
   Genes: fig|6666666.1000593.peg.867

2. Epimelibiose galactohydrolase, EC 3.2.1.22
   H2O + Epimelibiose <-> Galactose + D-Mannose  (cytosol_0)
   Genes: fig|6666666.1000593.peg.867

3. melibiose galactohydrolase, EC 3.2.1.22
   H2O + Melibiose <-> D-Glucose + Galactose  (cytosol_0)
   Genes: fig|6666666.1000593.peg.551 or fig|6666666.1000593.peg.2935 or fig|6666666.1000593.peg.867

4. Galactosylglycerol galactohydrolase, EC 3.2.1.22
   H2O + Galactosylglycerol <-> Glycerol + Galactose  (cytosol_0)
   Genes: fig|6666666.1000593.peg.867

5. ATP:D-galactose 1-phosphotransferase, EC 2.7.1.6
   ATP + Galactose <-> ADP + H+ + D-Galactose  (cytosol_0)
   Genes: fig|6666666.1000593.peg.2488

6. UTP alpha D galactose 1 phosphate uridylyltransferase, EC 2.7.7.10
   UTP + D-Galactose <-> PPi + UDP-galactose  (cytosol_0)
   Genes: fig|6666666.1000593.peg.2489

7. UDPglucose 4-epimerase, EC 5.1.3.2
   UDP-glucose <-> UDP-galactose  (cytosol_0)
   Genes: fig|6666666.1000593.peg.4195 or fig|6666666.1000593.peg.2490

8. UDP-D-galactopyranose furanomutase, EC 5.4.99.9
   UDP-galactose <-> UDP-D-galacto-1,4-furanose  (cytosol_0)
   Genes: fig|6666666.1000593.peg.4188

9. Melibiitol galactohydrolase, EC 3.2.1.22
   H2O + Melibiitol <-> Galactose + Sorbitol  (cytosol_0)
   Genes: fig|6666666.1000593.peg.867

10. D-Galactonate hydro-lyase, EC 4.2.1.6
   D-Galactonate -> H2O + 2-Dehydro-3-deoxy-D-galactonate  (cytosol_0)
   Genes: fig|6666666.1000593.peg.4240 or fig|6666666.1000593.peg.4240

11. D-Galactose 6-phosphate ketol-isomerase, EC 5.3.1.26
   6-Phospho-D-galactose <-> D-Tagatose  (cytosol_0)
   Genes: fig|6666666.1000593.peg.223

12. ATP:D-tagatose-6-phosphate 1-phosphotransferase, EC 2.7.1.11, 2.7.1.144, 2.7.1.56
   ATP + D-Tagatose <-> ADP + H+ + D-Tagatose  (cytosol_0)
   Genes: (fig|6666666.1000593.peg.4320 and unknown gene) or fig|6666666.1000593.peg.882 or fig|6666666.1000593.peg.2488

13. a-galactosidase (stachyose), EC 3.2.1.22
   H2O + Stachyose -> Galactose + Melitose  (cytosol_0)
   Genes: fig|6666666.1000593.peg.2935 or fig|6666666.1000593.peg.551 or fig|6666666.1000593.peg.867

14. Raffinose galactohydrolase, EC 3.2.1.22
   H2O + Melitose -> Sucrose + Galactose  (cytosol_0)
   Genes: fig|6666666.1000593.peg.551 or fig|6666666.1000593.peg.2935 or fig|6666666.1000593.peg.867

15. sucrose glucohydrolase, EC 3.2.1.10, 3.2.1.20, 3.2.1.48
   H2O + Sucrose -> D-Glucose + D-Fructose  (cytosol_0)
   Genes: fig|6666666.1000593.peg.2578 or fig|6666666.1000593.peg.625 or fig|6666666.1000593.peg.1801

16. 2 dehydro 3 deoxy D galactonate 6 phosphate D glyceraldehyde 3 phosphate lyase pyruvate forming, EC 4.1.2.21, 4.1.2.55
   2-Dehydro-3-deoxy-D-galactonate <-> Pyruvate + Glyceraldehyde3-phosphate  (cytosol_0)
   Genes: fig|6666666.1000593.peg.1683

17. rxn03838, EC 3.2.1.22
   H2O + Manninotriose -> Galactose + Melibiose  (cytosol_0)
   Genes: fig|6666666.1000593.peg.2935 or fig|6666666.1000593.peg.551 or fig|6666666.1000593.peg.867

Genes: fig|6666666.1000593.peg.867, fig|6666666.1000593.peg.4320, fig|6666666.1000593.peg.882, fig|6666666.1000593.peg.2488, fig|6666666.1000593.peg.4240, fig|6666666.1000593.peg.4195, fig|6666666.1000593.peg.2490, fig|6666666.1000593.peg.2578, fig|6666666.1000593.peg.625, fig|6666666.1000593.peg.1801, fig|6666666.1000593.peg.4188, fig|6666666.1000593.peg.223, fig|6666666.1000593.peg.551, fig|6666666.1000593.peg.2935, fig|6666666.1000593.peg.2489, fig|6666666.1000593.peg.1683

Subsystem: Galactose metabolism